One subsystem of Lactobacillus paracasei strain 1316.rep2_LPAR (Tjmoutinho/Lactobacillus), a genome-scale metabolic model of Lacticaseibacillus paracasei: 6 reactions and 1 gene.
The model file names no subsystems; reactions are grouped by the subsystem or pathway that their identifiers have in BiGG, VMH, KEGG or MetaCyc, so a group may be only a fragment of its pathway.

1. Hexanoyl-CoA:acetyl-CoA C-acyltransferase, EC 2.3.1.16
   Acetyl-CoA + Hexanoyl-CoA <=> CoA + 3-Oxooctanoyl-CoA  (cytosol)
   Genes: 1597_._18_._peg_._1837

2. Octanoyl-CoA:acetyl-CoA C-acyltransferase, EC 2.3.1.16
   Acetyl-CoA + Octanoyl-CoA <=> CoA + 3-Oxodecanoyl-CoA  (cytosol)
   Genes: 1597_._18_._peg_._1837

3. myristoyl-CoA:acetylCoA C-myristoyltransferase, EC 2.3.1.155, 2.3.1.16
   Acetyl-CoA + Myristoyl-CoA <=> CoA + 3-Oxopalmitoyl-CoA  (cytosol)
   Genes: 1597_._18_._peg_._1837

4. Decanoyl-CoA:acetyl-CoA C-acyltransferase, EC 2.3.1.16
   Acetyl-CoA + Decanoyl-CoA <=> CoA + 3-Oxododecanoyl-CoA  (cytosol)
   Genes: 1597_._18_._peg_._1837

5. butanoyl-CoA:acetyl-CoA C-butanoyltransferase, EC 2.3.1.16, 2.3.1.9
   Acetyl-CoA + Butyryl-CoA <=> CoA + 3-Oxohexanoyl-CoA  (cytosol)
   Genes: 1597_._18_._peg_._1837 or 1597_._18_._peg_._1837

6. Lauroyl-CoA:acetyl-CoA C-acyltransferase, EC 2.3.1.16
   Acetyl-CoA + Lauroyl-CoA <=> CoA + 3-Oxotetradecanoyl-CoA  (cytosol)
   Genes: 1597_._18_._peg_._1837

Subsystem: Fatty acid elongation